One subsystem of 2702.329 (emmamglass/Gardnerella_Pangenome), a genome-scale metabolic model of Gardnerella vaginalis: 6 reactions and 11 genes.
The model file names no subsystems; reactions are grouped by the subsystem or pathway that their identifiers have in BiGG, VMH, KEGG or MetaCyc, so a group may be only a fragment of its pathway.
The model names genes by KEGG entries, such as gvh:HMPREF9231_0053. These are probably homologs, not this organism's own genes.

1. Hexokinase, EC 2.7.1.1, 2.7.1.2
   D-Glucose + ATP ⇌ D-glucose-6-phosphate + ADP + H+  (cytosol)
   Genes: gvh:HMPREF9231_0053 or pmo:Pmob_0855 or gvg:HMPREF0421_20897 or tto:Thethe_01622 or cth:Cthe_0390 or art:Arth_0580

2. 1D-myo-inositol-3-phosphate lyase (isomerizing), EC 5.5.1.4
   6-O-phosphonato-alpha-D-glucopyranose → Inositol 3-phosphate  (cytosol)
   Genes: gvh:HMPREF9231_1287

3. Myo-Inositol-1(Or 4)-Monophosphatase, EC 3.1.3.25
   Inositol 3-phosphate + H2O → Phosphate + L-Inositol  (cytosol)
   Genes: gvg:HMPREF0421_20796

4. Dttp:Alpha-D-Glucose-1-Phosphate Thymidylyltransferase, EC 2.7.7.24
   Glucose-1-phosphate + TTP ⇌ PPi + dTDPglucose  (cytosol)
   Genes: gvg:HMPREF0421_20399

5. Dtdp-Glucose 4,6-Dehydratase, EC 4.2.1.46
   dTDPglucose → dTDP-4-oxo-6-deoxy-D-glucose + H2O  (cytosol)
   Genes: gvh:HMPREF9231_1155

6. dTDP-4-dehydro-6-deoxy-D-glucose 3,5-epimerase, EC 5.1.3.13
   dTDP-4-oxo-6-deoxy-D-glucose ⇌ dTDP-4-oxo-L-rhamnose  (cytosol)
   Genes: mhos:CXR34_13810

Subsystem: Streptomycin biosynthesis